Model Exported from COBRA Toolbox (emilpaulitz/PCM): Shikimate Pathway
Organism: Arabidopsis thaliana
7 reactions and 12 genes.

reaction | equation | compartment | EC | gene rule | PMID
R01714: 5-O-(1-Carboxyvinyl)-3-phosphoshikimate phosphate-lyase (chorismate-forming) | 5-Enolpyruvyl-shikimate-3-phosphate -> Orthophosphate + Chorismate | chloroplast | 4.2.3.5 | LOC117840257 | -
R01826: Phosphoenolpyruvate:D-erythrose-4-phosphate C-(1-carboxyvinyl)transferase (phosphate hydrolysing, 2-carboxy-2-oxoethyl-forming) | H2O, water + Phosphoenolpyruvate + Erythrose 4-phosphate <-> Orthophosphate + 3-Deoxy-D-arabino-heptulosonate-7-phosphate | chloroplast | 2.5.1.54 | LOC117839542 or LOC117844786 or LOC117861454 or lcl_NC_048264.1_prot_XP_034581468.1_4485 or lcl_NC_048268.1_prot_XP_034600912.1_2072 or lcl_NC_048271.1_prot_XP_034575787.1_4257 | -
R03083: 2-Dehydro-3-deoxy-D-arabino-heptonate 7-phosphate phosphate-lyase (cyclyzing) | 3-Deoxy-D-arabino-heptulosonate-7-phosphate -> Orthophosphate + 3-Dehydroquinate | chloroplast | 4.2.3.4 | LOC117845207 or lcl_NC_048264.1_prot_XP_034582058.1_3321 | -
R03084: 3-dehydroquinate hydro-lyase | 3-Dehydroquinate <-> H2O, water + 3-Dehydroshikimate | chloroplast | 4.2.1.10 | - | -
R02413: shikimate:NADP+ 3-oxidoreductase | Nicotinamide adenine dinucleotide phosphate - reduced + H+, proton + 3-Dehydroshikimate -> Nicotinamide adenine dinucleotide phosphate + Shikimate | chloroplast | 1.1.1.25, 1.1.1.282 | - | -
SAK_h: SA kinase | Adenosine 5-triphosphate + Shikimate -> Adenosine 5-diphosphate + H+, proton + Shikimate 3-phosphate | chloroplast | 2.7.1.71 | LOC117853898 | -
R03460: phosphoenolpyruvate:3-phosphoshikimate 5-O-(1-carboxyvinyl)-transferase | Phosphoenolpyruvate + Shikimate 3-phosphate <-> Orthophosphate + 5-Enolpyruvyl-shikimate-3-phosphate | chloroplast | 2.5.1.19 | LOC117852394 or lcl_NC_048266.1_prot_XP_034590364.1_273 | -

Genes: LOC117840257, LOC117839542, LOC117844786, LOC117861454, lcl_NC_048264.1_prot_XP_034581468.1_4485, lcl_NC_048268.1_prot_XP_034600912.1_2072, lcl_NC_048271.1_prot_XP_034575787.1_4257, LOC117845207, lcl_NC_048264.1_prot_XP_034582058.1_3321, LOC117852394, lcl_NC_048266.1_prot_XP_034590364.1_273, LOC117853898